Genome-scale model of Yarrowia lipolytica W29 (yhong075-sketch/iyali26_gem): Amino acid metabolism
Organism: Yarrowia lipolytica
5 reactions.

reaction | equation | compartment | EC | gene rule | PMID
R1991: 5-aminopentanoate:2-oxoglutarate aminotransferase | 2-oxoglutarate + 5-aminopentanoate <=> L-glutamate + 5-Oxopentanoate | cytoplasm | 2.6.1.48 | - | -
R2021: cytosol nonspecific dipeptidase | H2O + Gly-Asp => L-aspartate + L-glycine | vacuole | - | - | -
R2034: cytosol nonspecific dipeptidase | H2O + Ala-Gly => L-glycine + L-alanine | vacuole | - | - | -
R2038: Gly-Pro transport via proton antiport | H+_p+1 [cytoplasm] + Gly-Pro [cytoplasm] <=> H+_p+1 [vacuole] + Gly-Pro [vacuole] | several | - | - | -
R2039: cytosol nonspecific dipeptidase | H2O + Gly-Pro => L-glycine + L-proline | vacuole | - | - | -